One subsystem of SRR9220600.asm1 (Gibbons-Lab/2021_microbiome_course_data), a genome-scale metabolic model of an organism or community that the file does not name: 19 reactions and 42 genes.
The model file names no subsystems; reactions are grouped by the subsystem or pathway that their identifiers have in BiGG, VMH, KEGG or MetaCyc, so a group may be only a fragment of its pathway.

1. Oxoglutarate dehydrogenase (dihydrolipoamide S-succinyltransferase), EC 2.3.1.61
   CoA + S Succinyldihydrolipoamide → Dihydrolipoamide + Succinyl-CoA  (cytosol)
   Genes: k141_33_17 or k141_66_10
   MetaNetX MNXR95656

2. Succinyl-CoA synthetase (ADP-forming), EC 6.2.1.5
   ATP + CoA + Succinate ⇌ ADP + Phosphate + Succinyl-CoA  (cytosol)
   Genes: k141_33_15 or k141_35_157 or (k141_33_15 and k141_33_16)
   Rhea 17661, 17662; KEGG R00405; MetaNetX MNXR104635

3. FRD, EC 1.3.5.1
   FADH2 + Fumarate → FAD + Succinate  (cytosol)
   Genes: (k141_33_19 and k141_33_20) or (k141_127_11 and k141_127_12 and k141_127_9)
   Rhea 30343, 30344; KEGG R00408; MetaNetX MNXR99636

4. Fumarate reductase, EC 1.3.99.1
   2-Demethylmenaquinol 8 + Fumarate → 2-Demethylmenaquinone 8 + Succinate  (cytosol)
   Genes: k141_33_20 or (k141_33_19 and k141_33_20) or (k141_127_10 and k141_127_11 and k141_127_12 and k141_127_9) or (k141_33_19 and k141_33_20 and k141_33_21 and k141_33_22)
   MetaNetX MNXR99639

5. Fumarase, EC 4.2.1.2
   Fumarate + H2O ⇌ L-Malate  (cytosol)
   Genes: k141_20_115 or k141_59_178 or k141_59_179 or k141_65_71 or k141_65_72 or (k141_59_178 and k141_65_71)
   Rhea 12460, 12461; KEGG R01082; MetaNetX MNXR99705

6. Malate dehydrogenase, EC 1.1.1.299, 1.1.1.37
   L-Malate + NAD+ ⇌ H+ + NADH + Oxaloacetate  (cytosol)
   Genes: k141_115_145 or k141_41_40
   Rhea 21432, 21433; KEGG R00342; MetaNetX MNXR101439

7. Citrate synthase, EC 2.3.3.1, 2.3.3.16, 2.3.3.3
   Acetyl-CoA + H2O + Oxaloacetate → Citrate + CoA + H+  (cytosol)
   Genes: k141_33_24 or k141_39_28 or k141_90_73
   Rhea 16845, 16846; KEGG R00351; MetaNetX MNXR96920

8. Aconitate hydratase, EC 4.2.1.3
   Citrate ⇌ Isocitrate  (cytosol)
   Genes: k141_110_129 or k141_66_49 or k141_66_50 or k141_66_7
   Rhea 10336, 10337; KEGG R01324; MetaNetX MNXR95384

9. Aconitase (half-reaction B, Isocitrate hydro-lyase), EC 4.2.1.3
   Cis-Aconitate + H2O ⇌ Isocitrate  (cytosol)
   Genes: k141_110_129 or k141_66_50 or k141_66_7 or k141_68_622
   Rhea 22144, 22145; KEGG R01900; MetaNetX MNXR95387

10. Isocitrate dehydrogenase (NADP), EC 1.1.1.42
   Isocitrate + NADP+ ⇌ 2-Oxoglutarate + CO2 + NADPH  (cytosol)
   Genes: k141_29_59
   Rhea 19629, 19630; KEGG R00267; MetaNetX MNXR100781

11. 2-Oxogluterate dehydrogenase, EC 1.2.1.52, 1.2.4.2, 1.8.1.4, 2.3.1.61
   2-Oxoglutarate + CoA + NAD+ → CO2 + NADH + Succinyl-CoA  (cytosol)
   Genes: (k141_105_31 and k141_66_9) or (k141_33_17 and k141_33_18) or (k141_33_17 and k141_33_18 and k141_66_9) or (k141_33_17 and k141_33_18 and k141_90_36)
   Rhea 27786, 27787; KEGG R08549; MetaNetX MNXR95655

12. MNXR84838
   2-Oxoglutarate + CoA + 2 Oxidized ferredoxin → CO2 + 2 Reduced ferredoxin + H+ + Succinyl-CoA  (cytosol)
   Genes: k141_33_18

13. 2 oxoglutarate decarboxylase, EC 4.1.1.71
   2-Oxoglutarate + H+ → CO2 + Succinic semialdehyde  (cytosol)
   Genes: k141_33_18 or k141_68_475 or k141_68_577
   Rhea 10524, 10525; KEGG R00272; MetaNetX MNXR102243

14. Aconitase (half-reaction A, Citrate hydro-lyase), EC 4.2.1.3
   Citrate ⇌ Cis-Aconitate + H2O  (cytosol)
   Genes: k141_110_129 or k141_66_50 or k141_66_7 or k141_68_622
   Rhea 10228, 10229; KEGG R01325; MetaNetX MNXR95386

15. Citrate lyase, EC 4.1.3.6
   Citrate → Acetate + Oxaloacetate  (cytosol)
   Genes: (k141_131_50 and k141_131_51) or (k141_131_50 and k141_131_51 and k141_131_52) or (k141_131_49 and k141_131_50 and k141_131_51 and k141_131_52)
   Rhea 10760, 10761; KEGG R00362; MetaNetX MNXR96731

16. Malate dehydrogenase (ubiquinone 8 as acceptor)
   L-Malate + Ubiquinone-8 → Oxaloacetate + Ubiquinol-8  (cytosol)
   Genes: k141_68_430
   Rhea 29083, 29084; MetaNetX MNXR101440

17. Malate dehydrogenase (menaquinone 8 as acceptor)
   L-Malate + Menaquinone 8 → Menaquinol 8 + Oxaloacetate  (cytosol)
   Genes: k141_68_430
   Rhea 29087, 29088; MetaNetX MNXR101441

18. Fumarate reductase
   Fumarate + Menaquinol 8 → Menaquinone 8 + Succinate  (cytosol)
   Genes: k141_33_20 or (k141_33_19 and k141_33_20) or (k141_127_10 and k141_127_11 and k141_127_12 and k141_127_9) or (k141_33_19 and k141_33_20 and k141_33_21 and k141_33_22)
   Rhea 29215, 29216; MetaNetX MNXR99637

19. Succinate dehydrogenase, EC 1.3.5.1
   FADH2 + Fumarate → FAD + Succinate  (cytosol)
   Genes: k141_36_105 or k141_59_138 or (k141_33_19 and k141_33_20) or (k141_127_11 and k141_127_12 and k141_127_9) or (k141_33_19 and k141_33_20 and k141_33_21 and k141_33_22)
   Rhea 30343, 30344; KEGG R00408; MetaNetX MNXR99636

Genes: k141_110_129, k141_66_49, k141_66_50, k141_66_7, k141_68_622, k141_105_31, k141_66_9, k141_33_17, k141_33_18, k141_90_36, k141_66_10, k141_131_50, k141_131_51, k141_131_52, k141_131_49, k141_33_24, k141_39_28, k141_90_73, k141_33_19, k141_33_20, k141_127_11, k141_127_12, k141_127_9, k141_127_10, k141_33_21, k141_33_22, k141_20_115, k141_59_178, k141_59_179, k141_65_71, k141_65_72, k141_29_59, k141_115_145, k141_41_40, k141_68_430, k141_68_475, k141_68_577, k141_36_105, k141_59_138, k141_33_15, k141_35_157, k141_33_16

Subsystem: Citric Acid Cycle